Cardiolipin Biosynthesis CL(a-13:0/a-17:0/a-13:0/a-25:0)[rac] (SMP0418697)

Organism: Mus musculus
Category: Metabolite Pathway / Metabolic

Summary
Cardiolipin (CL) is an important component of the inner mitochondrial membrane where it constitutes about 20% of the total lipid composition. It is essential for the optimal function of numerous enzymes that are involved in mitochondrial energy metabolism (Wikipedia). Cardiolipin biosynthesis occurs mainly in the mitochondria, but there also exists an alternative synthesis route for CDP-diacylglycerol that takes place in the endoplasmic reticulum. This second route may supplement this pathway. All membrane-localized enzymes are coloured dark green in the image. First, dihydroxyacetone phosphate (or glycerone phosphate) from glycolysis is used by the cytosolic enzyme glycerol-3-phosphate dehydrogenase [NAD(+)] to synthesize sn-glycerol 3-phosphate. Second, the mitochondrial outer membrane enzyme glycerol-3-phosphate acyltransferase esterifies an acyl-group to the sn-1 position of sn-glycerol 3-phosphate to form 1-acyl-sn-glycerol 3-phosphate (lysophosphatidic acid or LPA). Third, the enzyme 1-acyl-sn-glycerol-3-phosphate acyltransferase converts LPA into phosphatidic acid (PA or 1,2-diacyl-sn-glycerol 3-phosphate) by esterifying an acyl-group to the sn-2 position of the glycerol backbone. PA is then transferred to the inner mitochondrial membrane to continue cardiolipin synthesis. Fourth, magnesium-dependent phosphatidate cytidylyltransferase catalyzes the conversion of PA into CDP-diacylglycerol. Fifth, CDP-diacylglycerol--glycerol-3-phosphate 3-phosphatidyltransferase synthesizes phosphatidylglycerophosphate (PGP). Sixth, phosphatidylglycerophosphatase and protein-tyrosine phosphatase dephosphorylates PGP to form phosphatidylglycerol (PG). Last, cardiolipin synthase catalyzes the synthesis of cardiolipin by transferring a phosphatidyl group from a second CDP-diacylglycerol to PG. It requires a divalent metal cation cofactor.

References
PMID 3027100, PMID 3755721, PMID 3015943, PMID 1721057, PMID 16682971, PMID 16141072